# Cardiolipin Biosynthesis CL(18:1(9Z)/20:4(5Z,8Z,11Z,14Z)/18:2(9Z,12Z)/20:2(11Z,14Z)) (SMP0654479)

Organism: Rattus norvegicus
Category: Metabolite Pathway / Metabolic
Propagated by homology from SMP02

## Summary
Cardiolipin (CL) is an important component of the inner mitochondrial membrane where it constitutes about 20% of the total lipid composition. It is essential for the optimal function of numerous enzymes that are involved in mitochondrial energy metabolism (Wikipedia). Cardiolipin biosynthesis occurs mainly in the mitochondria, but there also exists an alternative synthesis route for CDP-diacylglycerol that takes place in the endoplasmic reticulum. This second route may supplement this pathway. All membrane-localized enzymes are coloured dark green in the image. First, dihydroxyacetone phosphate (or glycerone phosphate) from glycolysis is used by the cytosolic enzyme glycerol-3-phosphate dehydrogenase [NAD(+)] to synthesize sn-glycerol 3-phosphate. Second, the mitochondrial outer membrane enzyme glycerol-3-phosphate acyltransferase esterifies an acyl-group to the sn-1 position of sn-glycerol 3-phosphate to form 1-acyl-sn-glycerol 3-phosphate (lysophosphatidic acid or LPA). Third, the enzyme 1-acyl-sn-glycerol-3-phosphate acyltransferase converts LPA into phosphatidic acid (PA or 1,2-diacyl-sn-glycerol 3-phosphate) by esterifying an acyl-group to the sn-2 position of the glycerol backbone. PA is then transferred to the inner mitochondrial membrane to continue cardiolipin synthesis. Fourth, magnesium-dependent phosphatidate cytidylyltransferase catalyzes the conversion of PA into CDP-diacylglycerol. Fifth, CDP-diacylglycerol--glycerol-3-phosphate 3-phosphatidyltransferase synthesizes phosphatidylglycerophosphate (PGP). Sixth, phosphatidylglycerophosphatase and protein-tyrosine phosphatase dephosphorylates PGP to form phosphatidylglycerol (PG). Last, cardiolipin synthase catalyzes the synthesis of cardiolipin by transferring a phosphatidyl group from a second CDP-diacylglycerol to PG. It requires a divalent metal cation cofactor.

## References
PMID 15057822, PMID 22673903, PMID 15489334, PMID 15632090